A KEGG organism pathway
Organism: Cellvibrio sp. PSBB006 (Prokaryotes > Bacteria > other Gammaproteobacteria > Cellvibrio) (part 4 of 7)
Genes are placed on KEGG's reference pathway by orthology. The organism may not use every step.

## Reaction sequence 56 (genes listed for only part of it)
3. L-Aspartate 4-semialdehyde <=> L-Homoserine. Reaction R01773 (CBR65_05915), as in step 3 of reaction sequence 19. Alternatively: Reaction R01775 (CBR65_05915), as in step 3 of reaction sequence 19.
4. L-Homoserine <=> O-Succinyl-L-homoserine. Succinyl-CoA + L-Homoserine <=> CoA + O-Succinyl-L-homoserine (R01777, EC 2.3.1.46). Catalysed by homoserine O-acetyltransferase/O-succinyltransferase: CBR65_11535.
5. O-Succinyl-L-homoserine <=> L-Cystathionine. Reaction R03260. No gene is listed for this step.
6. From the product of step 3: L-Homoserine <=> O-Phospho-L-homoserine. Reaction R01771 (CBR65_03030), as in step 4 of reaction sequence 19.
7. O-Phospho-L-homoserine <=> L-Cystathionine. Reaction R13363. No gene is listed for this step.
8. L-Cystathionine <=> L-Homocysteine. L-Cystathionine + H2O <=> L-Homocysteine + Ammonia + Pyruvate (R01286, EC 4.4.1.13). Catalysed by cysteine-S-conjugate beta-lyase: CBR65_04225.
9. L-Homocysteine <=> L-Methionine. 5-Methyltetrahydrofolate + L-Homocysteine <=> Tetrahydrofolate + L-Methionine (R00946, EC 2.1.1.13). Catalysed by 5-methyltetrahydrofolate--homocysteine methyltransferase: CBR65_06225. Alternatively: 5-Methyltetrahydropteroyltri-L-glutamate + L-Homocysteine <=> Tetrahydropteroyltri-L-glutamate + L-Methionine (R04405, EC 2.1.1.14). Catalysed by 5-methyltetrahydropteroyltriglutamate--homocysteine methyltransferase: CBR65_06605.

## Reaction sequence 57 (genes listed for only part of it)
1. GTP <=> 2,5-Diamino-6-(5-phospho-D-ribosylamino)pyrimidin-4(3H)-one. GTP + 4 H2O <=> Formate + 2,5-Diamino-6-(5-phospho-D-ribosylamino)pyrimidin-4(3H)-one + 2 Orthophosphate (R00425, EC 3.5.4.25). Catalysed by GTP cyclohydrolase II: CBR65_18660; 3,4-dihydroxy 2-butanone 4-phosphate synthase / GTP cyclohydrolase II: CBR65_18630.
2. 2,5-Diamino-6-(5-phospho-D-ribosylamino)pyrimidin-4(3H)-one <=> 5-Amino-6-(5'-phosphoribosylamino)uracil. 2,5-Diamino-6-(5-phospho-D-ribosylamino)pyrimidin-4(3H)-one + H2O <=> 5-Amino-6-(5'-phosphoribosylamino)uracil + Ammonia (R03459, EC 3.5.4.26). Catalysed by diaminohydroxyphosphoribosylaminopyrimidine deaminase / 5-amino-6-(5-phosphoribosylamino)uracil reductase: CBR65_18620.
3. 5-Amino-6-(5'-phosphoribosylamino)uracil <=> 5-Amino-6-(5'-phospho-D-ribitylamino)uracil. 5-Amino-6-(5'-phospho-D-ribitylamino)uracil + NADP+ <=> 5-Amino-6-(5'-phosphoribosylamino)uracil + NADPH + H+ (R03458, EC 1.1.1.193). Catalysed by diaminohydroxyphosphoribosylaminopyrimidine deaminase / 5-amino-6-(5-phosphoribosylamino)uracil reductase: CBR65_18620.
4. 5-Amino-6-(5'-phospho-D-ribitylamino)uracil <=> 5-Amino-6-(1-D-ribitylamino)uracil. Reaction R07280. No gene is listed for this step.
5. New starting compound: D-Ribulose 5-phosphate <=> L-3,4-Dihydroxybutan-2-one 4-phosphate. D-Ribulose 5-phosphate <=> L-3,4-Dihydroxybutan-2-one 4-phosphate + Formate (R07281, EC 4.1.99.12). Catalysed by 3,4-dihydroxy 2-butanone 4-phosphate synthase / GTP cyclohydrolase II: CBR65_18630.
6. 5-Amino-6-(1-D-ribitylamino)uracil + L-3,4-Dihydroxybutan-2-one 4-phosphate <=> 6,7-Dimethyl-8-(D-ribityl)lumazine. 5-Amino-6-(1-D-ribitylamino)uracil + L-3,4-Dihydroxybutan-2-one 4-phosphate <=> 6,7-Dimethyl-8-(D-ribityl)lumazine + 2 H2O + Orthophosphate (R04457, EC 2.5.1.78). Catalysed by 6,7-dimethyl-8-ribityllumazine synthase: CBR65_18635.
7. 6,7-Dimethyl-8-(D-ribityl)lumazine <=> Riboflavin. 2 6,7-Dimethyl-8-(D-ribityl)lumazine <=> Riboflavin + 5-Amino-6-(1-D-ribitylamino)uracil (R00066, EC 2.5.1.9). Catalysed by riboflavin synthase: CBR65_18625.
8. Riboflavin <=> FMN. ATP + Riboflavin <=> ADP + FMN (R00549, EC 2.7.1.26). Catalysed by riboflavin kinase / FMN adenylyltransferase: CBR65_09380.
9. FMN <=> FAD. ATP + FMN <=> Diphosphate + FAD (R00161, EC 2.7.7.2). Catalysed by riboflavin kinase / FMN adenylyltransferase: CBR65_09380.

## Reaction sequence 58 (genes listed for only part of it)
1. D-Glyceraldehyde 3-phosphate + Pyruvate <=> 1-Deoxy-D-xylulose 5-phosphate. Pyruvate + D-Glyceraldehyde 3-phosphate <=> 1-Deoxy-D-xylulose 5-phosphate + CO2 (R05636, EC 2.2.1.7). Catalysed by 1-deoxy-D-xylulose-5-phosphate synthase: CBR65_17090.
2. 1-Deoxy-D-xylulose 5-phosphate <=> 2-C-Methyl-D-erythritol 4-phosphate. 2-C-Methyl-D-erythritol 4-phosphate + NADP+ <=> 1-Deoxy-D-xylulose 5-phosphate + NADPH + H+ (R05688, EC 1.1.1.267). Catalysed by 1-deoxy-D-xylulose-5-phosphate reductoisomerase: CBR65_07805.
3. 2-C-Methyl-D-erythritol 4-phosphate <=> 4-(Cytidine 5'-diphospho)-2-C-methyl-D-erythritol. 2-C-Methyl-D-erythritol 4-phosphate + CTP <=> 4-(Cytidine 5'-diphospho)-2-C-methyl-D-erythritol + Diphosphate (R05633, EC 2.7.7.60). Catalysed by 2-C-methyl-D-erythritol 4-phosphate cytidylyltransferase: CBR65_21290.
4. 4-(Cytidine 5'-diphospho)-2-C-methyl-D-erythritol <=> 2-Phospho-4-(cytidine 5'-diphospho)-2-C-methyl-D-erythritol. 4-(Cytidine 5'-diphospho)-2-C-methyl-D-erythritol + ATP <=> 2-Phospho-4-(cytidine 5'-diphospho)-2-C-methyl-D-erythritol + ADP (R05634, EC 2.7.1.148). Catalysed by 4-diphosphocytidyl-2-C-methyl-D-erythritol kinase: CBR65_17250.
5. 2-Phospho-4-(cytidine 5'-diphospho)-2-C-methyl-D-erythritol <=> 2-C-Methyl-D-erythritol 2,4-cyclodiphosphate. 2-Phospho-4-(cytidine 5'-diphospho)-2-C-methyl-D-erythritol <=> 2-C-Methyl-D-erythritol 2,4-cyclodiphosphate + CMP (R05637, EC 4.6.1.12). Catalysed by 2-C-methyl-D-erythritol 2,4-cyclodiphosphate synthase: CBR65_21295.
6. 2-C-Methyl-D-erythritol 2,4-cyclodiphosphate <=> 1-Hydroxy-2-methyl-2-butenyl 4-diphosphate. 2-C-Methyl-D-erythritol 2,4-cyclodiphosphate + 2 Reduced ferredoxin <=> 1-Hydroxy-2-methyl-2-butenyl 4-diphosphate + H2O + 2 Oxidized ferredoxin (R08689, EC 1.17.7.1). Catalysed by (E)-4-hydroxy-3-methylbut-2-enyl-diphosphate synthase: CBR65_05550. Alternatively: 1-Hydroxy-2-methyl-2-butenyl 4-diphosphate + H2O + Oxidized flavodoxin <=> 2-C-Methyl-D-erythritol 2,4-cyclodiphosphate + Reduced flavodoxin (R10859, EC 1.17.7.3). Catalysed by (E)-4-hydroxy-3-methylbut-2-enyl-diphosphate synthase: CBR65_05550.
7. 1-Hydroxy-2-methyl-2-butenyl 4-diphosphate <=> Isopentenyl diphosphate. 1-Hydroxy-2-methyl-2-butenyl 4-diphosphate + 2 Reduced ferredoxin + 2 H+ <=> Isopentenyl diphosphate + 2 Oxidized ferredoxin + H2O (R05884, EC 1.17.7.4). Catalysed by 4-hydroxy-3-methylbut-2-en-1-yl diphosphate reductase: CBR65_09360.
8. Isopentenyl diphosphate <=> Dimethylallyl diphosphate. Reaction R01123. No gene is listed for this step.

## Reaction sequence 59 (genes listed for only part of it)
1. Malonyl-[acyl-carrier protein] <=> Malonyl-[acp] methyl ester. S-Adenosyl-L-methionine + Malonyl-[acyl-carrier protein] <=> S-Adenosyl-L-homocysteine + Malonyl-[acp] methyl ester (R09543, EC 2.1.1.197). Catalysed by malonyl-CoA O-methyltransferase: CBR65_10580.
2. Malonyl-[acp] methyl ester <=> 3-Ketoglutaryl-[acp] methyl ester. Malonyl-[acp] methyl ester + Malonyl-[acyl-carrier protein] <=> 3-Ketoglutaryl-[acp] methyl ester + CO2 + Acyl-carrier protein (R10115, EC 2.3.1.179, 2.3.1.41). Catalysed by 3-oxoacyl-[acyl-carrier-protein] synthase I: CBR65_00815, CBR65_03345, CBR65_12060, CBR65_12570, CBR65_13720, CBR65_14650, CBR65_18690; 3-oxoacyl-[acyl-carrier-protein] synthase II: CBR65_02115, CBR65_11815, CBR65_14745.
3. 3-Ketoglutaryl-[acp] methyl ester <=> 3-Hydroxyglutaryl-[acp] methyl ester. 3-Ketoglutaryl-[acp] methyl ester + NADPH + H+ <=> 3-Hydroxyglutaryl-[acp] methyl ester + NADP+ (R10116, EC 1.1.1.100). Catalysed by 3-oxoacyl-[acyl-carrier protein] reductase: CBR65_00130, fabG, CBR65_14740.
4. 3-Hydroxyglutaryl-[acp] methyl ester <=> Enoylglutaryl-[acp] methyl ester. 3-Hydroxyglutaryl-[acp] methyl ester <=> Enoylglutaryl-[acp] methyl ester + H2O (R10117, EC 4.2.1.59). Catalysed by 3-hydroxyacyl-[acyl-carrier-protein] dehydratase: CBR65_07780, CBR65_14660.
5. Enoylglutaryl-[acp] methyl ester <=> Glutaryl-[acp] methyl ester. Reaction R10118. No gene is listed for this step.
6. Glutaryl-[acp] methyl ester <=> 3-Ketopimeloyl-[acp] methyl ester. Glutaryl-[acp] methyl ester + Malonyl-[acyl-carrier protein] <=> 3-Ketopimeloyl-[acp] methyl ester + CO2 + Acyl-carrier protein (R10119, EC 2.3.1.179, 2.3.1.41). Catalysed by 3-oxoacyl-[acyl-carrier-protein] synthase I: CBR65_00815, CBR65_03345, CBR65_12060, CBR65_12570, CBR65_13720, CBR65_14650, CBR65_18690; 3-oxoacyl-[acyl-carrier-protein] synthase II: CBR65_02115, CBR65_11815, CBR65_14745.
7. 3-Ketopimeloyl-[acp] methyl ester <=> 3-Hydroxypimeloyl-[acp] methyl ester. 3-Ketopimeloyl-[acp] methyl ester + NADPH + H+ <=> 3-Hydroxypimeloyl-[acp] methyl ester + NADP+ (R10120, EC 1.1.1.100). Catalysed by 3-oxoacyl-[acyl-carrier protein] reductase: CBR65_00130, fabG, CBR65_14740.
8. 3-Hydroxypimeloyl-[acp] methyl ester <=> Enoylpimeloyl-[acp] methyl ester. 3-Hydroxypimeloyl-[acp] methyl ester <=> Enoylpimeloyl-[acp] methyl ester + H2O (R10121, EC 4.2.1.59). Catalysed by 3-hydroxyacyl-[acyl-carrier-protein] dehydratase: CBR65_07780, CBR65_14660.
9. Enoylpimeloyl-[acp] methyl ester <=> Pimeloyl-[acyl-carrier protein] methyl ester. Reaction R10122. No gene is listed for this step.
10. Pimeloyl-[acyl-carrier protein] methyl ester <=> Pimeloyl-[acyl-carrier protein]. Reaction R09725. No gene is listed for this step.

## Reaction sequence 60 (genes listed for only part of it)
1. Sulfur-carrier protein <=> Adenylyl-[sulfur-carrier protein]. Reaction R07459. No gene is listed for this step.
2. Adenylyl-[sulfur-carrier protein] <=> Thiocarboxy-[sulfur-carrier protein]. [Enzyme]-S-sulfanylcysteine + Adenylyl-[sulfur-carrier protein] + Reduced acceptor <=> AMP + Thiocarboxy-[sulfur-carrier protein] + [Enzyme]-cysteine + Acceptor (R07461, EC 2.8.1.4). Catalysed by tRNA uracil 4-sulfurtransferase: CBR65_11375.
3. New starting compound: Glycine <=> Iminoglycine. Glycine + Oxygen <=> Iminoglycine + Hydrogen peroxide (R07463, EC 1.4.3.19). Catalysed by glycine oxidase: CBR65_05505.
4. 1-Deoxy-D-xylulose 5-phosphate + Iminoglycine + Thiocarboxy-[sulfur-carrier protein] <=> 2-[(2R,5Z)-2-Carboxy-4-methylthiazol-5(2H)-ylidene]ethyl phosphate. 1-Deoxy-D-xylulose 5-phosphate + Iminoglycine + Thiocarboxy-[sulfur-carrier protein] <=> 2-[(2R,5Z)-2-Carboxy-4-methylthiazol-5(2H)-ylidene]ethyl phosphate + Sulfur-carrier protein + 2 H2O (R10247, EC 2.8.1.10). Catalysed by thiazole synthase: CBR65_05515.
5. 2-[(2R,5Z)-2-Carboxy-4-methylthiazol-5(2H)-ylidene]ethyl phosphate <=> 2-(2-Carboxy-4-methylthiazol-5-yl)ethyl phosphate. Reaction R09977. No gene is listed for this step.
6. New starting compound: Aminoimidazole ribotide <=> 4-Amino-2-methyl-5-(phosphooxymethyl)pyrimidine. Aminoimidazole ribotide + S-Adenosyl-L-methionine <=> 4-Amino-2-methyl-5-(phosphooxymethyl)pyrimidine + 5'-Deoxyadenosine + L-Methionine + Formate + CO (R03472, EC 4.1.99.17). Catalysed by phosphomethylpyrimidine synthase: CBR65_19175.
7. 4-Amino-2-methyl-5-(phosphooxymethyl)pyrimidine <=> 4-Amino-5-hydroxymethyl-2-methylpyrimidine diphosphate. ATP + 4-Amino-2-methyl-5-(phosphooxymethyl)pyrimidine <=> ADP + 4-Amino-5-hydroxymethyl-2-methylpyrimidine diphosphate (R04509, EC 2.7.4.7). Catalysed by hydroxymethylpyrimidine/phosphomethylpyrimidine kinase: CBR65_19170.
8. 4-Amino-5-hydroxymethyl-2-methylpyrimidine diphosphate + 2-(2-Carboxy-4-methylthiazol-5-yl)ethyl phosphate <=> Thiamin monophosphate. 4-Amino-5-hydroxymethyl-2-methylpyrimidine diphosphate + 2-(2-Carboxy-4-methylthiazol-5-yl)ethyl phosphate <=> Thiamin monophosphate + Diphosphate + CO2 (R10712, EC 2.5.1.3). Catalysed by thiamine-phosphate pyrophosphorylase: CBR65_08510.
9. Thiamin monophosphate <=> Thiamin diphosphate. ATP + Thiamin monophosphate <=> ADP + Thiamin diphosphate (R00617, EC 2.7.4.16). Catalysed by thiamine-monophosphate kinase: CBR65_18645.

## Reaction sequence 61 (genes listed for only part of it)
1. GTP <=> Formamidopyrimidine nucleoside triphosphate. Reaction R00428 (CBR65_02520), as in step 1 of reaction sequence 3.
2. Formamidopyrimidine nucleoside triphosphate <=> 2,5-Diaminopyrimidine nucleoside triphosphate. Reaction R05046 (CBR65_02520), as in step 2 of reaction sequence 3.
3. 2,5-Diaminopyrimidine nucleoside triphosphate <=> 2,5-Diamino-6-(5'-triphosphoryl-3',4'-trihydroxy-2'-oxopentyl)-amino-4-oxopyrimidine. Reaction R05048 (CBR65_02520), as in step 3 of reaction sequence 3.
4. 2,5-Diamino-6-(5'-triphosphoryl-3',4'-trihydroxy-2'-oxopentyl)-amino-4-oxopyrimidine <=> 7,8-Dihydroneopterin 3'-triphosphate. Reaction R04639 (CBR65_02520), as in step 4 of reaction sequence 3.
5. 7,8-Dihydroneopterin 3'-triphosphate <=> 6-Carboxy-5,6,7,8-tetrahydropterin. Reaction R09959. No gene is listed for this step.
6. 6-Carboxy-5,6,7,8-tetrahydropterin <=> 7-Carboxy-7-carbaguanine. 6-Carboxy-5,6,7,8-tetrahydropterin <=> 7-Carboxy-7-carbaguanine + Ammonia (R10002, EC 4.3.99.3). Catalysed by 7-carboxy-7-deazaguanine synthase: CBR65_21015.
7. 7-Carboxy-7-carbaguanine <=> 7-Cyano-7-carbaguanine. 2 ATP + Ammonia + 7-Carboxy-7-carbaguanine <=> 2 AMP + 2 Diphosphate + 7-Cyano-7-carbaguanine (R09978, EC 6.3.4.20). Catalysed by 7-cyano-7-deazaguanine synthase: CBR65_21020.
8. 7-Cyano-7-carbaguanine <=> 7-Aminomethyl-7-carbaguanine. 7-Aminomethyl-7-carbaguanine + 2 NADP+ <=> 7-Cyano-7-carbaguanine + 2 NADPH + 2 H+ (R07605, EC 1.7.1.13). Catalysed by 7-cyano-7-deazaguanine reductase: CBR65_00630.

## Reaction sequence 62
1. L-Glutamine <=> Carbamoyl phosphate. 2 ATP + L-Glutamine + HCO3- + H2O <=> 2 ADP + Orthophosphate + L-Glutamate + Carbamoyl phosphate (R00575, EC 6.3.5.5). Catalysed by carbamoyl-phosphate synthase large subunit: carB (CBR65_18675); carbamoyl-phosphate synthase small subunit: CBR65_18670.
2. Carbamoyl phosphate <=> N-Carbamoyl-L-aspartate. Carbamoyl phosphate + L-Aspartate <=> Orthophosphate + N-Carbamoyl-L-aspartate (R01397, EC 2.1.3.2). Catalysed by aspartate carbamoyltransferase catalytic subunit: CBR65_20860.
3. N-Carbamoyl-L-aspartate <=> (S)-Dihydroorotate. (S)-Dihydroorotate + H2O <=> N-Carbamoyl-L-aspartate (R01993, EC 3.5.2.3). Catalysed by dihydroorotase: CBR65_21180.
4. (S)-Dihydroorotate <=> Orotate. (S)-Dihydroorotate + Quinone <=> Orotate + Hydroquinone (R01868, EC 1.3.5.2). Catalysed by dihydroorotate dehydrogenase: CBR65_01790.
5. Orotate + 5-Phospho-alpha-D-ribose 1-diphosphate <=> Orotidine 5'-phosphate. Orotidine 5'-phosphate + Diphosphate <=> Orotate + 5-Phospho-alpha-D-ribose 1-diphosphate (R01870, EC 2.4.2.10). Catalysed by orotate phosphoribosyltransferase: CBR65_14430, CBR65_15845.
6. Orotidine 5'-phosphate <=> UMP. Orotidine 5'-phosphate <=> UMP + CO2 (R00965, EC 4.1.1.23). Catalysed by orotidine-5'-phosphate decarboxylase: CBR65_03000.

## Reaction sequence 63 (genes listed for only part of it)
1. D-Erythrose 4-phosphate <=> 4-Phospho-D-erythronate. Reaction R01825. No gene is listed for this step.
2. 4-Phospho-D-erythronate <=> 2-Oxo-3-hydroxy-4-phosphobutanoate. 4-Phospho-D-erythronate + NAD+ <=> 2-Oxo-3-hydroxy-4-phosphobutanoate + NADH + H+ (R04210, EC 1.1.1.290). Catalysed by erythronate-4-phosphate dehydrogenase: CBR65_00560.
3. 2-Oxo-3-hydroxy-4-phosphobutanoate <=> O-Phospho-4-hydroxy-L-threonine. O-Phospho-4-hydroxy-L-threonine + 2-Oxoglutarate <=> 2-Oxo-3-hydroxy-4-phosphobutanoate + L-Glutamate (R05085, EC 2.6.1.52). Catalysed by phosphoserine aminotransferase: CBR65_06845.
4. O-Phospho-4-hydroxy-L-threonine <=> 2-Amino-3-oxo-4-phosphonooxybutyrate. O-Phospho-4-hydroxy-L-threonine + NAD+ <=> 2-Amino-3-oxo-4-phosphonooxybutyrate + NADH + H+ (R05681, EC 1.1.1.262). Catalysed by 4-hydroxythreonine-4-phosphate dehydrogenase: CBR65_19800.
5. 2-Amino-3-oxo-4-phosphonooxybutyrate <=> 3-Amino-2-oxopropyl phosphate. 2-Amino-3-oxo-4-phosphonooxybutyrate <=> 3-Amino-2-oxopropyl phosphate + CO2 (R07406, EC 1.1.1.262). Catalysed by 4-hydroxythreonine-4-phosphate dehydrogenase: CBR65_19800.
6. 3-Amino-2-oxopropyl phosphate <=> Pyridoxine phosphate. 3-Amino-2-oxopropyl phosphate + 1-Deoxy-D-xylulose 5-phosphate <=> Pyridoxine phosphate + Orthophosphate + 2 H2O (R05838, EC 2.6.99.2). Catalysed by pyridoxine 5-phosphate synthase: CBR65_02660.
7. Pyridoxine phosphate <=> Pyridoxal phosphate. Pyridoxine phosphate + Oxygen <=> Hydrogen peroxide + Pyridoxal phosphate (R00278, EC 1.4.3.5). Catalysed by pyridoxamine 5'-phosphate oxidase: CBR65_07580.

## Reaction sequence 64
1. 3-Dehydroshikimate <=> 3,4-Dihydroxybenzoate. 3-Dehydroshikimate <=> 3,4-Dihydroxybenzoate + H2O (R01627, EC 4.2.1.118). Catalysed by 3-dehydroshikimate dehydratase: CBR65_18750.
2. 3,4-Dihydroxybenzoate <=> (3,4-Dihydroxybenzoyl)adenylate. ATP + 3,4-Dihydroxybenzoate <=> Diphosphate + (3,4-Dihydroxybenzoyl)adenylate (R12576, EC 6.2.1.62). Catalysed by 3,4-dihydroxybenzoate---[aryl-carrier protein] ligase: CBR65_18740.
3. (3,4-Dihydroxybenzoyl)adenylate <=> 3,4-Dihydroxybenzoyl-[aryl-carrier protein]. (3,4-Dihydroxybenzoyl)adenylate + Aryl-carrier protein <=> AMP + 3,4-Dihydroxybenzoyl-[aryl-carrier protein] (R12577, EC 6.2.1.62). Catalysed by 3,4-dihydroxybenzoate---[aryl-carrier protein] ligase: CBR65_18740.
4. New starting compound: Spermidine + Citrate <=> N-Citryl-spermidine. Spermidine + Citrate + ATP <=> N-Citryl-spermidine + AMP + Diphosphate (R12596, EC 6.3.2.-). Catalysed by spermidine-citrate ligase: CBR65_18730.
5. N-Citryl-spermidine <=> N8,N'8-Citryl-bis(spermidine). N-Citryl-spermidine + Spermidine + ATP <=> N8,N'8-Citryl-bis(spermidine) + AMP + Diphosphate (R12598, EC 6.3.2.-). Catalysed by 3,4-dihydroxybenzoyl-citryl-spermidine/N-citryl-spermidine--spermidine ligase: CBR65_18735.
6. N8,N'8-Citryl-bis(spermidine) <=> N1-(3,4-Dihydroxybenzoyl)-N8,N'8-citryl-bis(spermidine). N8,N'8-Citryl-bis(spermidine) + 3,4-Dihydroxybenzoyl-[aryl-carrier protein] <=> N1-(3,4-Dihydroxybenzoyl)-N8,N'8-citryl-bis(spermidine) + Aryl-carrier protein (R12600). Catalysed by petrobactin synthase: CBR65_18745.
7. From the product of step 4: N-Citryl-spermidine + 3,4-Dihydroxybenzoyl-[aryl-carrier protein] <=> N1-(3,4-Dihydroxybenzoyl)-N8-citryl spermidine. N-Citryl-spermidine + 3,4-Dihydroxybenzoyl-[aryl-carrier protein] <=> N1-(3,4-Dihydroxybenzoyl)-N8-citryl spermidine + Aryl-carrier protein (R12597). Catalysed by petrobactin synthase: CBR65_18745.
8. N1-(3,4-Dihydroxybenzoyl)-N8-citryl spermidine <=> N1-(3,4-Dihydroxybenzoyl)-N8,N'8-citryl-bis(spermidine). N1-(3,4-Dihydroxybenzoyl)-N8-citryl spermidine + Spermidine + ATP <=> N1-(3,4-Dihydroxybenzoyl)-N8,N'8-citryl-bis(spermidine) + AMP + Diphosphate (R12599, EC 6.3.2.-). Catalysed by 3,4-dihydroxybenzoyl-citryl-spermidine/N-citryl-spermidine--spermidine ligase: CBR65_18735.
9. N1-(3,4-Dihydroxybenzoyl)-N8,N'8-citryl-bis(spermidine) <=> Petrobactin. N1-(3,4-Dihydroxybenzoyl)-N8,N'8-citryl-bis(spermidine) + 3,4-Dihydroxybenzoyl-[aryl-carrier protein] <=> Petrobactin + Aryl-carrier protein (R12601). Catalysed by petrobactin synthase: CBR65_18745.

## Reaction sequence 65 (genes listed for only part of it)
1. UDP <=> dUDP. Reaction R02018 (CBR65_01020, CBR65_01300, CBR65_01295), as in step 7 of reaction sequence 11.
2. dUDP <=> dUTP. Reaction R02331 (CBR65_05570), as in step 8 of reaction sequence 11.
3. dUTP <=> dUMP. Reaction R02100. No gene is listed for this step.
4. dUMP <=> dTMP. dUMP + 5,10-Methylenetetrahydrofolate <=> Dihydrofolate + dTMP (R02101, EC 2.1.1.45). Catalysed by thymidylate synthase: CBR65_15110, CBR65_16070.
5. dTMP <=> dTDP. ATP + dTMP <=> ADP + dTDP (R02094, EC 2.7.4.9). Catalysed by dTMP kinase: CBR65_02295.
6. dTDP <=> dTTP. ATP + dTDP <=> ADP + dTTP (R02093, EC 2.7.4.6). Catalysed by nucleoside-diphosphate kinase: CBR65_05570.

## Reaction sequence 66 (genes listed for only part of it)
1. D-Glucose 1-phosphate <=> UDP-glucose. Reaction R00289 (CBR65_03015), as in step 3 of reaction sequence 43.
2. UDP-glucose <=> UDP-glucuronate. Reaction R00286 (CBR65_04880), as in step 1 of reaction sequence 52.
3. UDP-glucuronate <=> beta-D-Glucuronoside. Reaction R01383. No gene is listed for this step.
4. beta-D-Glucuronoside <=> D-Glucuronate. H2O + beta-D-Glucuronoside <=> D-Glucuronate + Alcohol (R01478, EC 3.2.1.31). Catalysed by beta-glucuronidase: CBR65_15900.
5. D-Glucuronate <=> L-Gulonate. Reaction R01481. No gene is listed for this step.
6. L-Gulonate <=> L-Gulono-1,4-lactone. L-Gulono-1,4-lactone + H2O <=> L-Gulonate (R02933, EC 3.1.1.17). Catalysed by gluconolactonase: CBR65_02265, CBR65_05455.
7. L-Gulono-1,4-lactone => Ascorbate. Reaction R03184 then R00647 or R10053. No gene is listed for this step.

## Reaction sequence 67 (genes listed for only part of it)
1. L-Leucine <=> 4-Methyl-2-oxopentanoate. L-Leucine + 2-Oxoglutarate <=> 4-Methyl-2-oxopentanoate + L-Glutamate (R01090, EC 2.6.1.42). Catalysed by branched-chain amino acid aminotransferase: CBR65_16195.
2. 4-Methyl-2-oxopentanoate + Enzyme N6-(lipoyl)lysine => [Dihydrolipoyllysine-residue (2-methylpropanoyl)transferase] S-(3-methylbutanoyl)dihydrolipoyllysine. Reaction R07601 then R07602. No gene is listed for this step.
3. [Dihydrolipoyllysine-residue (2-methylpropanoyl)transferase] S-(3-methylbutanoyl)dihydrolipoyllysine <=> 3-Methylbutanoyl-CoA + Enzyme N6-(dihydrolipoyl)lysine. Reaction R04097. No gene is listed for this step.
4. Enzyme N6-(dihydrolipoyl)lysine <=> Enzyme N6-(lipoyl)lysine. Reaction R07618 (CBR65_06335, CBR65_14485), as in step 6 of reaction sequence 4.
5. From the product of step 3: 3-Methylbutanoyl-CoA <=> 3-Methylcrotonyl-CoA. 3-Methylbutanoyl-CoA + FAD <=> 3-Methylcrotonyl-CoA + FADH2 (R04095, EC 1.3.8.7). Catalysed by acyl-CoA dehydrogenase: CBR65_09605.
6. 3-Methylcrotonyl-CoA <=> 3-Methylglutaconyl-CoA. Reaction R04138. No gene is listed for this step.
7. 3-Methylglutaconyl-CoA <=> (S)-3-Hydroxy-3-methylglutaryl-CoA. Reaction R02085. No gene is listed for this step.
8. (S)-3-Hydroxy-3-methylglutaryl-CoA <=> Acetoacetate. (S)-3-Hydroxy-3-methylglutaryl-CoA <=> Acetyl-CoA + Acetoacetate (R01360, EC 4.1.3.4). Catalysed by hydroxymethylglutaryl-CoA lyase: CBR65_09960.

## Reaction sequence 68 (genes listed for only part of it)
1. Sedoheptulose 7-phosphate <=> D-glycero-beta-D-manno-Heptose 7-phosphate (R05645, EC 5.3.1.28). Catalysed by D-sedoheptulose 7-phosphate isomerase: CBR65_08330, CBR65_10175.
2. D-glycero-beta-D-manno-Heptose 7-phosphate <=> D-glycero-beta-D-manno-Heptose 1,7-bisphosphate. ATP + D-glycero-beta-D-manno-Heptose 7-phosphate <=> ADP + D-glycero-beta-D-manno-Heptose 1,7-bisphosphate (R05646, EC 2.7.1.167). Catalysed by D-beta-D-heptose 7-phosphate kinase / D-beta-D-heptose 1-phosphate adenosyltransferase: CBR65_16230.
3. D-glycero-beta-D-manno-Heptose 1,7-bisphosphate <=> D-glycero-beta-D-manno-Heptose 1-phosphate. D-glycero-beta-D-manno-Heptose 1,7-bisphosphate + H2O <=> D-glycero-beta-D-manno-Heptose 1-phosphate + Orthophosphate (R05647, EC 3.1.3.82). Catalysed by D-glycero-D-manno-heptose 1,7-bisphosphate phosphatase: CBR65_13600.
4. D-glycero-beta-D-manno-Heptose 1-phosphate <=> ADP-D-glycero-beta-D-manno-heptose. ATP + D-glycero-beta-D-manno-Heptose 1-phosphate <=> Diphosphate + ADP-D-glycero-beta-D-manno-heptose (R05644, EC 2.7.7.70). Catalysed by D-beta-D-heptose 7-phosphate kinase / D-beta-D-heptose 1-phosphate adenosyltransferase: CBR65_16230.
5. ADP-D-glycero-beta-D-manno-heptose <=> ADP-L-glycero-beta-D-manno-heptose. Reaction R05176. No gene is listed for this step.

## Reaction sequence 69 (genes listed for only part of it)
1. L-Valine <=> 3-Methyl-2-oxobutanoic acid. Reaction R01214 (CBR65_16195), as in step 5 of reaction sequence 6.
2. 3-Methyl-2-oxobutanoic acid <=> 2-Dehydropantoate. 5,10-Methylenetetrahydrofolate + 3-Methyl-2-oxobutanoic acid + H2O <=> Tetrahydrofolate + 2-Dehydropantoate (R01226, EC 2.1.2.11). Catalysed by 3-methyl-2-oxobutanoate hydroxymethyltransferase: CBR65_09885.
3. 2-Dehydropantoate <=> (R)-Pantoate. Reaction R02472. No gene is listed for this step.
4. New starting compound: L-Aspartate <=> beta-Alanine. L-Aspartate <=> beta-Alanine + CO2 (R00489, EC 4.1.1.11). Catalysed by aspartate 1-decarboxylase: CBR65_10035.
5. (R)-Pantoate + beta-Alanine <=> Pantothenate. ATP + (R)-Pantoate + beta-Alanine <=> AMP + Diphosphate + Pantothenate (R02473, EC 6.3.2.1). Catalysed by pantoate--beta-alanine ligase: CBR65_10040.

## Reaction sequence 70 (genes listed for only part of it)
1. Nitrate <=> Nitrite. Reaction R00798 (CBR65_00955, CBR65_00960, CBR65_00970), as in step 1 of reaction sequence 44.
2. Nitrite <=> Nitric oxide. Nitric oxide + H2O + Ferricytochrome c <=> Nitrite + Ferrocytochrome c + H+ (R00783, EC 1.7.2.1). Catalysed by nitrite reductase (NO-forming): CBR65_01095. Alternatively: Nitric oxide + H2O + Oxidized azurin <=> Nitrite + Reduced azurin + H+ (R00785, EC 1.7.2.1). Catalysed by nitrite reductase (NO-forming): CBR65_01095.
3. Nitric oxide <=> Nitrous oxide. 2 Nitric oxide + 2 Ferrocytochrome c + 2 H+ <=> Nitrous oxide + 2 Ferricytochrome c + H2O (R00294, EC 1.7.2.5). Catalysed by nitric oxide reductase subunit C: CBR65_01050; nitric oxide reductase subunit B: CBR65_01045, CBR65_01075.
4. Nitrous oxide <=> Nitrogen. Reaction R02804. No gene is listed for this step.

## Reaction sequence 71 (genes listed for only part of it)
1. Xanthine <=> Urate. Reaction R02103 (CBR65_00120, CBR65_11005, CBR65_00115, CBR65_11000, CBR65_01450, CBR65_01455, CBR65_00110, CBR65_10995), as in step 7 of reaction sequence 21.
2. Urate <=> 5-Hydroxyisourate. Reaction R02106 or R09514. No gene is listed for this step.
3. 5-Hydroxyisourate <=> 5-Hydroxy-2-oxo-4-ureido-2,5-dihydro-1H-imidazole-5-carboxylate. 5-Hydroxyisourate + H2O <=> 5-Hydroxy-2-oxo-4-ureido-2,5-dihydro-1H-imidazole-5-carboxylate (R06601, EC 3.5.2.17). Catalysed by 5-hydroxyisourate hydrolase: CBR65_01470.
4. 5-Hydroxy-2-oxo-4-ureido-2,5-dihydro-1H-imidazole-5-carboxylate <=> (S)-Allantoin. 5-Hydroxy-2-oxo-4-ureido-2,5-dihydro-1H-imidazole-5-carboxylate <=> (S)-Allantoin + CO2 (R06604, EC 4.1.1.97). Catalysed by 2-oxo-4-hydroxy-4-carboxy-5-ureidoimidazoline decarboxylase: CBR65_01465.
5. (S)-Allantoin <=> Allantoate. (S)-Allantoin + H2O <=> Allantoate (R02425, EC 3.5.2.5). Catalysed by allantoinase: CBR65_01505.
6. Allantoate <=> Urea. Reaction R02422. No gene is listed for this step.

## Reaction sequence 72 (genes listed for only part of it)
1. D-Galacturonate <=> D-Tagaturonate (R01983, EC 5.3.1.12). Catalysed by glucuronate isomerase: CBR65_20460.
2. D-Tagaturonate <=> D-Altronate. Reaction R02555. No gene is listed for this step.
3. D-Altronate <=> 2-Dehydro-3-deoxy-D-gluconate. D-Altronate <=> 2-Dehydro-3-deoxy-D-gluconate + H2O (R01540, EC 4.2.1.7). Catalysed by altronate dehydratase large subunit: CBR65_08575.
4. 2-Dehydro-3-deoxy-D-gluconate <=> 2-Dehydro-3-deoxy-6-phospho-D-gluconate. Reaction R01541 (CBR65_11425), as in step 4 of reaction sequence 25.
5. 2-Dehydro-3-deoxy-6-phospho-D-gluconate <=> Pyruvate + D-Glyceraldehyde 3-phosphate. Reaction R05605 (CBR65_07390), as in step 5 of reaction sequence 25.

## Reaction sequence 73
1. Dimethylallyl diphosphate + Isopentenyl diphosphate <=> Geranyl diphosphate. Dimethylallyl diphosphate + Isopentenyl diphosphate <=> Diphosphate + Geranyl diphosphate (R01658, EC 2.5.1.1). Catalysed by geranylgeranyl diphosphate synthase, type II: CBR65_17095.
2. Geranyl diphosphate + Isopentenyl diphosphate <=> trans,trans-Farnesyl diphosphate. Geranyl diphosphate + Isopentenyl diphosphate <=> Diphosphate + trans,trans-Farnesyl diphosphate (R02003, EC 2.5.1.10). Catalysed by geranylgeranyl diphosphate synthase, type II: CBR65_17095.
3. trans,trans-Farnesyl diphosphate + Isopentenyl diphosphate <=> Geranylgeranyl diphosphate. trans,trans-Farnesyl diphosphate + Isopentenyl diphosphate <=> Diphosphate + Geranylgeranyl diphosphate (R02061, EC 2.5.1.29). Catalysed by geranylgeranyl diphosphate synthase, type II: CBR65_17095.

## Reaction sequence 74 (genes listed for only part of it)
1. Tetrahydrofolate <=> 5,10-Methylenetetrahydrofolate. 5,10-Methylenetetrahydrofolate + Glycine + H2O <=> Tetrahydrofolate + L-Serine (R00945, EC 2.1.2.1). Catalysed by glycine hydroxymethyltransferase: glyA (CBR65_18585).
2. 5,10-Methylenetetrahydrofolate <=> 5,10-Methenyltetrahydrofolate. 5,10-Methylenetetrahydrofolate + NADP+ <=> 5,10-Methenyltetrahydrofolate + NADPH (R01220, EC 1.5.1.5). Catalysed by methylenetetrahydrofolate dehydrogenase (NADP+) / methenyltetrahydrofolate cyclohydrolase: CBR65_02445.
3. 5,10-Methenyltetrahydrofolate <=> 10-Formyltetrahydrofolate. 5,10-Methenyltetrahydrofolate + H2O <=> 10-Formyltetrahydrofolate + H+ (R01655, EC 3.5.4.9). Catalysed by methylenetetrahydrofolate dehydrogenase (NADP+) / methenyltetrahydrofolate cyclohydrolase: CBR65_02445.
4. 10-Formyltetrahydrofolate <=> Tetrahydrofolate. Reaction R00943. No gene is listed for this step.

## Reaction sequence 75 (genes listed for only part of it)
1. Pyruvate <=> (R)-2-Methylmalate. Reaction R07399. No gene is listed for this step.
2. (R)-2-Methylmalate <=> 2-Methylmaleate. (R)-2-Methylmalate <=> 2-Methylmaleate + H2O (R03896, EC 4.2.1.35). Catalysed by 3-isopropylmalate/(R)-2-methylmalate dehydratase large subunit: CBR65_02555; 3-isopropylmalate/(R)-2-methylmalate dehydratase small subunit: CBR65_02560.
3. 2-Methylmaleate <=> D-erythro-3-Methylmalate. 2-Methylmaleate + H2O <=> D-erythro-3-Methylmalate (R03898, EC 4.2.1.35). Catalysed by 3-isopropylmalate/(R)-2-methylmalate dehydratase large subunit: CBR65_02555; 3-isopropylmalate/(R)-2-methylmalate dehydratase small subunit: CBR65_02560.
4. D-erythro-3-Methylmalate <=> 2-Oxobutanoate. 2-Oxobutanoate + CO2 + NADH + H+ <=> D-erythro-3-Methylmalate + NAD+ (R00994, EC 1.1.1.85). Catalysed by 3-isopropylmalate dehydrogenase: CBR65_02565.

## Reaction sequence 76 (genes listed for only part of it)
1. 5-(2-Hydroxyethyl)-4-methylthiazole <=> 4-Methyl-5-(2-phosphooxyethyl)thiazole. Reaction R04448. No gene is listed for this step.
2. New starting compound: 4-Amino-5-hydroxymethyl-2-methylpyrimidine <=> 4-Amino-2-methyl-5-(phosphooxymethyl)pyrimidine. ATP + 4-Amino-5-hydroxymethyl-2-methylpyrimidine <=> ADP + 4-Amino-2-methyl-5-(phosphooxymethyl)pyrimidine (R03471, EC 2.7.1.49). Catalysed by hydroxymethylpyrimidine/phosphomethylpyrimidine kinase: CBR65_19170.
3. 4-Amino-2-methyl-5-(phosphooxymethyl)pyrimidine <=> 4-Amino-5-hydroxymethyl-2-methylpyrimidine diphosphate. Reaction R04509 (CBR65_19170), as in step 7 of reaction sequence 60.
4. 4-Amino-5-hydroxymethyl-2-methylpyrimidine diphosphate + 4-Methyl-5-(2-phosphooxyethyl)thiazole <=> Thiamin monophosphate. 4-Amino-5-hydroxymethyl-2-methylpyrimidine diphosphate + 4-Methyl-5-(2-phosphooxyethyl)thiazole <=> Diphosphate + Thiamin monophosphate (R03223, EC 2.5.1.3). Catalysed by thiamine-phosphate pyrophosphorylase: CBR65_08510.

## Reaction sequence 77 (genes listed for only part of it)
1. L-Methionine <=> S-Adenosyl-L-methionine. Orthophosphate + Diphosphate + S-Adenosyl-L-methionine <=> ATP + L-Methionine + H2O (R00177, EC 2.5.1.6). Catalysed by S-adenosylmethionine synthetase: CBR65_12265.
2. S-Adenosyl-L-methionine <=> S-Adenosyl-L-homocysteine. Reaction R04858. No gene is listed for this step.

The pathway described above: Metabolic pathways - Cellvibrio sp. PSBB006
KEGG pathway cell01100
